Cardiolipin Biosynthesis CL(18:1(9Z)/18:0/20:4(5Z,8Z,11Z,14Z)/20:4(5Z,8Z,11Z,14Z)) (SMP0079167, PW080183)

Organism: Bos taurus
Category: Metabolic

Summary:
Cardiolipin (CL) is an important component of the inner mitochondrial membrane where it constitutes about 20% of the total lipid composition. It is essential for the optimal function of numerous enzymes that are involved in mitochondrial energy metabolism. (Wikipedia) Cardiolipin biosynthesis occurs mainly in the mitochondria, but there also exists an alternative synthesis route for CDP-diacylglycerol that takes place in the endoplasmic reticulum. This second route may supplement this pathway. All membrane-localized enzymes are coloured dark green in the image. First, dihydroxyacetone phosphate (or glycerone phosphate) from glycolysis is used by the cytosolic enzyme glycerol-3-phosphate dehydrogenase [NAD(+)] to synthesize sn-glycerol 3-phosphate. Second, the mitochondrial outer membrane enzyme glycerol-3-phosphate acyltransferase esterifies an acyl-group to the sn-1 position of sn-glycerol 3-phosphate to form 1-acyl-sn-glycerol 3-phosphate (lysophosphatidic acid or LPA). Third, the enzyme 1-acyl-sn-glycerol-3-phosphate acyltransferase converts LPA into phosphatidic acid (PA or 1,2-diacyl-sn-glycerol 3-phosphate) by esterifying an acyl-group to the sn-2 position of the glycerol backbone. PA is then transferred to the inner mitochondrial membrane to continue cardiolipin synthesis. Fourth, magnesium-dependent phosphatidate cytidylyltransferase catalyzes the conversion of PA into CDP-diacylglycerol. Fifth, CDP-diacylglycerol--glycerol-3-phosphate 3-phosphatidyltransferase synthesizes phosphatidylglycerophosphate (PGP). Sixth, phosphatidylglycerophosphatase and protein-tyrosine phosphatase dephosphorylates PGP to form phosphatidylglycerol (PG). Last, cardiolipin synthase catalyzes the synthesis of cardiolipin by transferring a phosphatidyl group from a second CDP-diacylglycerol to PG. It requires a divalent metal cation cofactor.

Reactions and transport:
1. NADH + Dihydroxyacetone phosphate + Hydrogen Ion => NAD + Glycerol 3-phosphate; enzyme: Glycerol-3-phosphate dehydrogenase [NAD(+)], cytoplasmic (GPD1)
2. Oleoyl-CoA + Glycerol 3-phosphate => Coenzyme A + LPA(18:1(9Z)/0:0); enzyme: Dihydroxyacetone phosphate acyltransferase (GNPAT)
3. LPA(18:1(9Z)/0:0) + Stearoyl-CoA => Coenzyme A + PA(18:1(9Z)/18:0); enzyme: 1-acyl-sn-glycerol-3-phosphate acyltransferase delta (AGPAT4)
4. Transport: PA(18:1(9Z)/18:0) [Mitochondrial Outer Membrane] => PA(18:1(9Z)/18:0) [Mitochondrial Inner Membrane]
5. Cytidine triphosphate + PA(18:1(9Z)/18:0) => CDP-DG(18:1(9Z)/18:0) + Pyrophosphate; enzyme: Phosphatidate cytidylyltransferase 2 (CDS2); EC 2.7.7.41
6. CDP-DG(18:1(9Z)/18:0) + Glycerol 3-phosphate => Cytidine monophosphate + PGP(18:1(9Z)/18:0); enzyme: CDP-diacylglycerol--glycerol-3-phosphate 3-phosphatidyltransferase, mitochondrial (PGS1); EC 2.7.8.5
7. Water + PGP(18:1(9Z)/18:0) => PG(18:1(9Z)/18:0) + Phosphate; enzyme: Protein tyrosine phosphatase, mitochondrial 1 (PTPMT1)
8. PG(18:1(9Z)/18:0) + CDP-DG(20:4(5Z,8Z,11Z,14Z)/20:4(5Z,8Z,11Z,14Z)) => Cytidine monophosphate + CL(18:1(9Z)/18:0/20:4(5Z,8Z,11Z,14Z)/20:4(5Z,8Z,11Z,14Z)); enzyme: CRLS1 protein (CRLS1)

Linked pathways:
Glycolysis via Dihydroxyacetone phosphate

Proteins:
Glycerol-3-phosphate dehydrogenase [NAD(+)], cytoplasmic (GPD1, Q5EA88); Phosphatidate cytidylyltransferase 2 (CDS2, A0JNC1); Dihydroxyacetone phosphate acyltransferase (GNPAT, A4IF87); CDP-diacylglycerol--glycerol-3-phosphate 3-phosphatidyltransferase, mitochondrial (PGS1, Q2KJ28); CRLS1 protein (CRLS1, A5PJS7); Protein tyrosine phosphatase, mitochondrial 1 (PTPMT1, Q2NKZ7); 1-acyl-sn-glycerol-3-phosphate acyltransferase delta (AGPAT4, Q5E9R2)

Metabolites:
CDP-DG(18:1(9Z)/18:0); CDP-DG(20:4(5Z,8Z,11Z,14Z)/20:4(5Z,8Z,11Z,14Z)); CL(18:1(9Z)/18:0/20:4(5Z,8Z,11Z,14Z)/20:4(5Z,8Z,11Z,14Z)); Coenzyme A; Cytidine monophosphate; Cytidine triphosphate; Dihydroxyacetone phosphate; Glycerol 3-phosphate; Hydrogen Ion; LPA(18:1(9Z)/0:0); NAD; NADH; Oleoyl-CoA; PA(18:1(9Z)/18:0); PG(18:1(9Z)/18:0); PGP(18:1(9Z)/18:0); Phosphate; Pyrophosphate; Stearoyl-CoA; Water